# Metabolic pathways - Alpha proteobacterium HIMB5 (part 4 of 5)
KEGG pathway apm01100
Organism: Alpha proteobacterium HIMB5 (Prokaryotes > Bacteria > Alphaproteobacteria > unclassified Pelagibacteraceae)
Projected from a reference pathway through KEGG orthologs, so not all of it need apply to this organism.
Only part of this genome's gene assignments is listed here.

Further reactions
  (S)-3-Hydroxytetradecanoyl-CoA <=> 3-Oxotetradecanoyl-CoA. (S)-3-Hydroxytetradecanoyl-CoA + NAD+ <=> 3-Oxotetradecanoyl-CoA + NADH (R04739, EC 1.1.1.35). Catalysed by 3-hydroxyacyl-CoA dehydrogenase: HIMB5_00009720.
  (S)-3-Hydroxydodecanoyl-CoA <=> 3-Oxododecanoyl-CoA. (S)-3-Hydroxydodecanoyl-CoA + NAD+ <=> 3-Oxododecanoyl-CoA + NADH + H+ (R04741, EC 1.1.1.35). Catalysed by 3-hydroxyacyl-CoA dehydrogenase: HIMB5_00009720.
  (S)-Hydroxydecanoyl-CoA <=> 3-Oxodecanoyl-CoA. (S)-Hydroxydecanoyl-CoA + NAD+ <=> 3-Oxodecanoyl-CoA + NADH + H+ (R04743, EC 1.1.1.35). Catalysed by 3-hydroxyacyl-CoA dehydrogenase: HIMB5_00009720.
  (S)-3-Hydroxyoctanoyl-CoA <=> 3-Oxooctanoyl-CoA. (S)-3-Hydroxyoctanoyl-CoA + NAD+ <=> 3-Oxooctanoyl-CoA + NADH + H+ (R04745, EC 1.1.1.35). Catalysed by 3-hydroxyacyl-CoA dehydrogenase: HIMB5_00009720.
  (S)-Hydroxyhexanoyl-CoA <=> 3-Oxohexanoyl-CoA. (S)-Hydroxyhexanoyl-CoA + NAD+ <=> 3-Oxohexanoyl-CoA + NADH + H+ (R04748, EC 1.1.1.35). Catalysed by 3-hydroxyacyl-CoA dehydrogenase: HIMB5_00009720.
  3-Oxohexanoyl-CoA <=> Butanoyl-CoA + Acetyl-CoA. Acetyl-CoA + Butanoyl-CoA <=> CoA + 3-Oxohexanoyl-CoA (R01177, EC 2.3.1.9). Catalysed by acetyl-CoA C-acetyltransferase: HIMB5_00012860.
  (S)-3-Hydroxybutanoyl-CoA <=> Acetoacetyl-CoA. (S)-3-Hydroxybutanoyl-CoA + NAD+ <=> Acetoacetyl-CoA + NADH + H+ (R01975, EC 1.1.1.35). Catalysed by 3-hydroxyacyl-CoA dehydrogenase: HIMB5_00009720.
  Acetoacetyl-CoA <=> Acetyl-CoA. 2 Acetyl-CoA <=> CoA + Acetoacetyl-CoA (R00238, EC 2.3.1.9). Catalysed by acetyl-CoA C-acetyltransferase: HIMB5_00012860.
  Propenoyl-CoA <=> Propanoyl-CoA. Propanoyl-CoA + NADP+ <=> Propenoyl-CoA + NADPH + H+ (R00919, EC 1.3.1.-). Catalysed by acrylyl-CoA reductase (NADPH): HIMB5_00008850.
  2-Hydroxy-2,4-pentadienoate <=> 4-Hydroxy-2-oxopentanoate. 2-Hydroxy-2,4-pentadienoate + H2O <=> 4-Hydroxy-2-oxopentanoate (R02601, EC 4.2.1.80). Catalysed by 2-keto-4-pentenoate hydratase: HIMB5_00005140.
  Phosphoenolpyruvate <=> Oxaloacetate. Orthophosphate + Oxaloacetate <=> H2O + Phosphoenolpyruvate + CO2 (R00345, EC 4.1.1.31). Catalysed by phosphoenolpyruvate carboxylase: HIMB5_00003710.
  2-Oxoglutarate <=> L-Glutamate. L-Glutamate + NADP+ + H2O <=> 2-Oxoglutarate + Ammonia + NADPH + H+ (R00248, EC 1.4.1.13). Catalysed by glutamate synthase (NADPH) large chain: HIMB5_00012800; glutamate synthase (NADPH) small chain: HIMB5_00012810.
  7,8-Dihydroneopterin <=> 6-(Hydroxymethyl)-7,8-dihydropterin. 7,8-Dihydroneopterin <=> Glycolaldehyde + 6-(Hydroxymethyl)-7,8-dihydropterin (R03504, EC 4.1.2.25). Catalysed by 7,8-dihydroneopterin aldolase/epimerase/oxygenase: HIMB5_00001700.
  S-Adenosylmethioninamine <=> 5'-Methylthioadenosine. S-Adenosylmethioninamine + Putrescine <=> 5'-Methylthioadenosine + Spermidine (R01920, EC 2.5.1.16). Catalysed by spermidine synthase: HIMB5_00004160.
  5'-Methylthioadenosine <=> 5-Methylthio-D-ribose. 5'-Methylthioadenosine + H2O <=> Adenine + 5-Methylthio-D-ribose (R01401, EC 3.2.2.9). Catalysed by adenosylhomocysteine nucleosidase: HIMB5_00004150.
  5'-Methylthioadenosine <=> S-Methyl-5-thio-D-ribose 1-phosphate. 5'-Methylthioadenosine + Orthophosphate <=> Adenine + S-Methyl-5-thio-D-ribose 1-phosphate (R01402, EC 2.4.2.28). Catalysed by purine-nucleoside/S-methyl-5'-thioadenosine phosphorylase / adenosine deaminase: HIMB5_00001590.
  5-Oxopentanoate <=> Glutarate. 5-Oxopentanoate + NAD+ + H2O <=> Glutarate + NADH + H+ (R02401, EC 1.2.1.20). Catalysed by succinate-semialdehyde dehydrogenase / glutarate-semialdehyde dehydrogenase: HIMB5_00003570.
  Hydrogenobyrinate a,c diamide <=> Cob(II)yrinate a,c diamide. Hydrogenobyrinate a,c diamide + Cobalt ion + ATP + H2O <=> Cob(II)yrinate a,c diamide + Orthophosphate + ADP + H+ (R05227, EC 6.6.1.2). Catalysed by cobaltochelatase CobS: HIMB5_00012570; cobaltochelatase CobT: HIMB5_00012580.
  UDP-N-acetyl-alpha-D-glucosamine <=> UDP-3-O-(3-hydroxytetradecanoyl)-N-acetylglucosamine. (3R)-3-Hydroxytetradecanoyl-[acyl-carrier protein] + UDP-N-acetyl-alpha-D-glucosamine <=> Acyl-carrier protein + UDP-3-O-(3-hydroxytetradecanoyl)-N-acetylglucosamine (R04567, EC 2.3.1.129). Catalysed by UDP-N-acetylglucosamine acyltransferase: HIMB5_00005740.
  UDP-2,3-bis(3-hydroxytetradecanoyl)glucosamine + Lipid X <=> Lipid A disaccharide. UDP-2,3-bis(3-hydroxytetradecanoyl)glucosamine + Lipid X <=> UDP + Lipid A disaccharide (R04606, EC 2.4.1.182). Catalysed by lipid-A-disaccharide synthase: HIMB5_00005760.
  Lipid A disaccharide <=> 2,3,2'3'-Tetrakis(3-hydroxytetradecanoyl)-D-glucosaminyl-1,6-beta-D-glucosamine 1,4'-bisphosphate. ATP + Lipid A disaccharide <=> ADP + 2,3,2'3'-Tetrakis(3-hydroxytetradecanoyl)-D-glucosaminyl-1,6-beta-D-glucosamine 1,4'-bisphosphate (R04657, EC 2.7.1.130). Catalysed by tetraacyldisaccharide 4'-kinase: HIMB5_00001040.
  2-Phosphoglycolate <=> Glycolate. 2-Phosphoglycolate + H2O <=> Glycolate + Orthophosphate (R01334, EC 3.1.3.18). Catalysed by phosphoglycolate phosphatase: HIMB5_00008110.
  Glycolate + Oxygen <=> Glyoxylate + Hydrogen peroxide (R00475, EC 1.1.3.15). Catalysed by glycolate dehydrogenase FAD-linked subunit: HIMB5_00014440; glycolate dehydrogenase FAD-binding subunit: HIMB5_00014450; glycolate dehydrogenase iron-sulfur subunit: HIMB5_00014460.
  D-Glycerate <=> 3-Phospho-D-glycerate. ATP + D-Glycerate <=> ADP + 3-Phospho-D-glycerate (R01514, EC 2.7.1.31). Catalysed by D-glycerate 3-kinase: HIMB5_00002310.
  Guanosine <=> alpha-D-Ribose 1-phosphate. Guanosine + Orthophosphate <=> Guanine + alpha-D-Ribose 1-phosphate (R02147, EC 2.4.2.1). Catalysed by purine-nucleoside/S-methyl-5'-thioadenosine phosphorylase / adenosine deaminase: HIMB5_00001590.
  Riboflavin <=> FMN. ATP + Riboflavin <=> ADP + FMN (R00549, EC 2.7.1.26). Catalysed by riboflavin kinase / FMN adenylyltransferase: HIMB5_00000950.
  FMN <=> FAD. ATP + FMN <=> Diphosphate + FAD (R00161, EC 2.7.7.2). Catalysed by riboflavin kinase / FMN adenylyltransferase: HIMB5_00000950.
  Demethylmenaquinol <=> Menaquinol. Demethylmenaquinol + S-Adenosyl-L-methionine <=> Menaquinol + S-Adenosyl-L-homocysteine (R09736, EC 2.1.1.163). Catalysed by demethylmenaquinone methyltransferase / 2-methoxy-6-polyprenyl-1,4-benzoquinol methylase: HIMB5_00013100.
  (GlcNAc)4 (Man)3 (Asn)1 <=> (GlcNAc)5 (Man)3 (Asn)1. UDP-N-acetyl-D-glucosamine + G00015 <=> UDP + G00019 (R05986, EC 2.4.1.144). Catalysed by beta-1,4-mannosyl-glycoprotein beta-1,4-N-acetylglucosaminyltransferase: HIMB5_00000730, HIMB5_00012700.
  Coproporphyrin III <=> Fe-coproporphyrin III. Fe-coproporphyrin III + 2 H+ <=> Coproporphyrin III + Fe2+ (R11329, EC 4.99.1.9). Catalysed by protoporphyrin/coproporphyrin ferrochelatase: HIMB5_00013710.
  L-Leucine <=> 4-Methyl-2-oxopentanoate. L-Leucine + 2-Oxoglutarate <=> 4-Methyl-2-oxopentanoate + L-Glutamate (R01090, EC 2.6.1.42). Catalysed by branched-chain amino acid aminotransferase: HIMB5_00001670.
  Oxaloacetate <=> L-Aspartate. L-Aspartate + 2-Oxoglutarate <=> Oxaloacetate + L-Glutamate (R00355, EC 2.6.1.1). Catalysed by aspartate aminotransferase: HIMB5_00001730, HIMB5_00014430.
  N-Acetyl-L-citrulline <=> L-Citrulline. N-Acetyl-L-citrulline + H2O <=> Acetate + L-Citrulline (R09107, EC 3.5.1.16). Catalysed by acetylornithine deacetylase: HIMB5_00009670.
  Indoleglycerol phosphate <=> Indole. Indoleglycerol phosphate <=> Indole + D-Glyceraldehyde 3-phosphate (R02340, EC 4.2.1.20). Catalysed by tryptophan synthase alpha chain: HIMB5_00011730; tryptophan synthase beta chain: HIMB5_00011720.
  Acetate <=> Acetyl-CoA. ATP + Acetate + CoA <=> AMP + Diphosphate + Acetyl-CoA (R00235, EC 6.2.1.1). Catalysed by acetyl-CoA synthetase: HIMB5_00014040.
  5,10-Methylenetetrahydrofolate <=> 5-Methyltetrahydrofolate. 5-Methyltetrahydrofolate + NAD+ <=> 5,10-Methylenetetrahydrofolate + NADH + H+ (R07168, EC 1.5.1.54). Catalysed by methylenetetrahydrofolate reductase (NADH): HIMB5_00009090.
  Adenosine <=> Inosine. Adenosine + H2O <=> Inosine + Ammonia (R01560, EC 3.5.4.4). Catalysed by purine-nucleoside/S-methyl-5'-thioadenosine phosphorylase / adenosine deaminase: HIMB5_00001590.
  Inosine <=> Hypoxanthine. Inosine + Orthophosphate <=> Hypoxanthine + alpha-D-Ribose 1-phosphate (R01863, EC 2.4.2.1). Catalysed by purine-nucleoside/S-methyl-5'-thioadenosine phosphorylase / adenosine deaminase: HIMB5_00001590.
  UDP-N-acetyl-alpha-D-glucosamine <=> UDP-2-acetamido-2,6-dideoxy-beta-L-arabino-hexos-4-ulose. UDP-N-acetyl-alpha-D-glucosamine <=> UDP-2-acetamido-2,6-dideoxy-beta-L-arabino-hexos-4-ulose + H2O (R09697, EC 4.2.1.115). Catalysed by UDP-N-acetylglucosamine 4,6-dehydratase: HIMB5_00011070.
  2-trans,6-trans-Farnesal <=> Farnesoic acid. 2-trans,6-trans-Farnesal + NAD+ + H2O <=> Farnesoic acid + NADH + H+ (R08146, EC 1.2.1.3). Catalysed by aldehyde dehydrogenase (NAD+): HIMB5_00009680.
  Maleic acid <=> Fumarate (R01087, EC 5.2.1.1). Catalysed by maleate isomerase: HIMB5_00009780.
  S-Adenosyl-L-homocysteine <=> S-Ribosyl-L-homocysteine. S-Adenosyl-L-homocysteine + H2O <=> S-Ribosyl-L-homocysteine + Adenine (R00194, EC 3.2.2.9). Catalysed by adenosylhomocysteine nucleosidase: HIMB5_00004150.
  Ammonia <=> L-Glutamine. ATP + L-Glutamate + Ammonia <=> ADP + Orthophosphate + L-Glutamine (R00253, EC 6.3.1.2). Catalysed by glutamine synthetase: HIMB5_00003300, HIMB5_00009450, HIMB5_00009560.
  (2R)-3-Sulfolactate <=> 3-Sulfopyruvate. (2R)-3-Sulfolactate + NAD+ <=> 3-Sulfopyruvate + NADH + H+ (R07136, EC 1.1.1.37). Catalysed by malate dehydrogenase: HIMB5_00000160.
  L-Tyrosine <=> 3-(4-Hydroxyphenyl)pyruvate. L-Tyrosine + 2-Oxoglutarate <=> 3-(4-Hydroxyphenyl)pyruvate + L-Glutamate (R00734, EC 2.6.1.1, 2.6.1.9). Catalysed by aspartate aminotransferase: HIMB5_00001730, HIMB5_00014430; histidinol-phosphate aminotransferase: HIMB5_00000410.
  3-Oxopropanoate <=> Acetyl-CoA. 3-Oxopropanoate + CoA + NAD+ <=> Acetyl-CoA + CO2 + NADH + H+ (R00705, EC 1.2.1.18, 1.2.1.27). Catalysed by malonate-semialdehyde dehydrogenase (acetylating) / methylmalonate-semialdehyde dehydrogenase: HIMB5_00000150.
  3-Oxopropanoate <=> Acetyl-CoA. 3-Oxopropanoate + CoA + NADP+ <=> Acetyl-CoA + CO2 + NADPH + H+ (R00706, EC 1.2.1.18). Catalysed by malonate-semialdehyde dehydrogenase (acetylating) / methylmalonate-semialdehyde dehydrogenase: HIMB5_00000150.
  3-Aminopropanal <=> beta-Alanine. 3-Aminopropanal + NAD+ + H2O <=> beta-Alanine + NADH + H+ (R00904, EC 1.2.1.3). Catalysed by aldehyde dehydrogenase (NAD+): HIMB5_00009680.
  UDP-N-acetyl-2-amino-2-deoxy-D-glucuronate <=> UDP-2-acetamido-2-deoxy-alpha-D-ribo-hex-3-uluronate. UDP-N-acetyl-2-amino-2-deoxy-D-glucuronate + NAD+ <=> UDP-2-acetamido-2-deoxy-alpha-D-ribo-hex-3-uluronate + NADH + H+ (R10140, EC 1.1.1.335). Catalysed by UDP-N-acetyl-2-amino-2-deoxyglucuronate dehydrogenase: HIMB5_00011140.
  S,S-Dimethyl-beta-propiothetin <=> Dimethyl sulfide + Acrylic acid (R02574, EC 4.4.1.3). Catalysed by dimethylpropiothetin dethiomethylase: HIMB5_00000220.
  1D-myo-Inositol 3-phosphate <=> myo-Inositol. 1D-myo-Inositol 3-phosphate + H2O <=> myo-Inositol + Orthophosphate (R01187, EC 3.1.3.25). Catalysed by myo-inositol-1(or 4)-monophosphatase: HIMB5_00010770.
  N4-Acetylaminobutanal <=> 4-Acetamidobutanoate. N4-Acetylaminobutanal + NAD+ + H2O <=> 4-Acetamidobutanoate + NADH + H+ (R05050, EC 1.2.1.3). Catalysed by aldehyde dehydrogenase (NAD+): HIMB5_00009680.
  L-Arginine <=> Guanidinoacetate. L-Arginine + Glycine <=> L-Ornithine + Guanidinoacetate (R00565, EC 2.1.4.1). Catalysed by glycine amidinotransferase: HIMB5_00002720.
  Adenylyl sulfate <=> 3'-Phosphoadenylyl sulfate. ATP + Adenylyl sulfate <=> ADP + 3'-Phosphoadenylyl sulfate (R00509, EC 2.7.1.25). Catalysed by adenylylsulfate kinase: HIMB5_00009070.
  UDP-alpha-D-galactose <=> UDP-glucose. UDP-glucose <=> UDP-alpha-D-galactose (R00291, EC 5.1.3.2). Catalysed by UDP-glucose 4-epimerase: HIMB5_00010870, HIMB5_00012640.
  Adenylyl sulfate <=> Sulfite. AMP + Sulfite + FAD <=> Adenylyl sulfate + FADH2 (R08553, EC 1.8.99.2). Catalysed by adenylylsulfate reductase, subunit A: HIMB5_00004980; adenylylsulfate reductase, subunit B: HIMB5_00004970.
  1-Acyl-sn-glycerol 3-phosphate <=> Phosphatidate. Phosphatidate + CoA <=> 1-Acyl-sn-glycerol 3-phosphate + Acyl-CoA (R02241, EC 2.3.1.51). Catalysed by 1-acyl-sn-glycerol-3-phosphate acyltransferase: HIMB5_00013050.
  2,5-Dioxopentanoate <=> 2-Oxoglutarate. 2,5-Dioxopentanoate + NADP+ + H2O <=> 2-Oxoglutarate + NADPH + H+ (R00264, EC 1.2.1.3). Catalysed by aldehyde dehydrogenase (NAD+): HIMB5_00009680.
  (S)-1-Pyrroline-5-carboxylate <=> L-Proline. L-Proline + NAD+ <=> (S)-1-Pyrroline-5-carboxylate + NADH + H+ (R01248, EC 1.5.1.2). Catalysed by pyrroline-5-carboxylate reductase: HIMB5_00009950.
  Ectoine <=> N(alpha)-Acetyl-L-2,4-diaminobutyrate. Ectoine + H2O <=> N(alpha)-Acetyl-L-2,4-diaminobutyrate (R09800, EC 3.5.4.44). Catalysed by ectoine hydrolase: HIMB5_00009770.
  delta-Carotene <=> alpha-Carotene (R06962, EC 5.5.1.19). Catalysed by lycopene beta-cyclase: HIMB5_00001290.
  Prephenate <=> 3-(4-Hydroxyphenyl)pyruvate. Prephenate + NAD+ <=> 3-(4-Hydroxyphenyl)pyruvate + CO2 + NADH + H+ (R01728, EC 1.3.1.12). Catalysed by cyclohexadieny/prephenate dehydrogenase: HIMB5_00000420.
  Succinate semialdehyde <=> Succinate. Succinate semialdehyde + NAD+ + H2O <=> Succinate + NADH + H+ (R00713, EC 1.2.1.16). Catalysed by succinate-semialdehyde dehydrogenase / glutarate-semialdehyde dehydrogenase: HIMB5_00003570.
  Succinate semialdehyde <=> Succinate. Succinate semialdehyde + NADP+ + H2O <=> Succinate + NADPH + H+ (R00714, EC 1.2.1.16, 1.2.1.79). Catalysed by succinate-semialdehyde dehydrogenase / glutarate-semialdehyde dehydrogenase: HIMB5_00003570.
  L-Arogenate <=> L-Tyrosine. L-Arogenate + NAD+ <=> L-Tyrosine + CO2 + NADH + H+ (R00732, EC 1.3.1.43). Catalysed by cyclohexadieny/prephenate dehydrogenase: HIMB5_00000420.
  L-Arogenate <=> L-Phenylalanine. L-Arogenate <=> L-Phenylalanine + H2O + CO2 (R00691, EC 4.2.1.51, 4.2.1.91). Catalysed by cyclohexadienyl dehydratase: HIMB5_00007260; prephenate dehydratase: HIMB5_00011550.
  Betaine <=> N,N-Dimethylglycine. Betaine + L-Homocysteine <=> N,N-Dimethylglycine + L-Methionine (R02821, EC 2.1.1.5). Catalysed by betaine-homocysteine S-methyltransferase: HIMB5_00004530.
  N,N'-Diacetyllegionaminate <=> CMP-N,N'-diacetyllegionaminate. CTP + N,N'-Diacetyllegionaminate <=> CMP-N,N'-diacetyllegionaminate + Diphosphate (R10182, EC 2.7.7.82). Catalysed by CMP-N,N'-diacetyllegionaminic acid synthase: HIMB5_00011120.
  L-Ornithine <=> Putrescine. L-Ornithine <=> Putrescine + CO2 (R00670, EC 4.1.1.17). Catalysed by ornithine decarboxylase: HIMB5_00000530.
  D-Glucose 1-phosphate <=> D-Glucose 6-phosphate (R08639, EC 5.4.2.2). Catalysed by phosphomannomutase / phosphoglucomutase: HIMB5_00004350.
  GDP-4-dehydro-6-deoxy-D-mannose <=> GDP-L-fucose. GDP-L-fucose + NADP+ <=> GDP-4-dehydro-6-deoxy-D-mannose + NADPH + H+ (R05692, EC 1.1.1.271). Catalysed by GDP-L-fucose synthase: HIMB5_00010880.
  Hexadecanoic acid <=> Palmitoyl-CoA. ATP + Hexadecanoic acid + CoA <=> AMP + Palmitoyl-CoA + Diphosphate (R01280, EC 6.2.1.3). Catalysed by long-chain-fatty-acid---CoA ligase: HIMB5_00012930.
  Ubiquinone + NADH + H+ => Ubiquinol + NAD+. Ubiquinone + NADH + H+ + 4 H+ <=> Ubiquinol + NAD+ + 4 H+ (R11945, EC 7.1.1.2). Catalysed by NADH-quinone oxidoreductase subunit A: HIMB5_00005410; NADH-quinone oxidoreductase subunit B: HIMB5_00005420; NADH-quinone oxidoreductase subunit C: HIMB5_00005430; NADH-quinone oxidoreductase subunit D: HIMB5_00005440; NADH-quinone oxidoreductase subunit E: HIMB5_00005450; NADH-quinone oxidoreductase subunit F: HIMB5_00002640, HIMB5_00005460; NADH-quinone oxidoreductase subunit G: HIMB5_00005470; NADH-quinone oxidoreductase subunit H: HIMB5_00005480; NADH-quinone oxidoreductase subunit I: HIMB5_00005490; NADH-quinone oxidoreductase subunit J: HIMB5_00005500; NADH-quinone oxidoreductase subunit K: HIMB5_00005510; NADH-quinone oxidoreductase subunit L: HIMB5_00005520; NADH-quinone oxidoreductase subunit M: HIMB5_00005530; NADH-quinone oxidoreductase subunit N: HIMB5_00005540.
  D-Ribose 5-phosphate <=> 5-Phospho-alpha-D-ribose 1-diphosphate. ATP + D-Ribose 5-phosphate <=> AMP + 5-Phospho-alpha-D-ribose 1-diphosphate (R01049, EC 2.7.6.1). Catalysed by ribose-phosphate pyrophosphokinase: HIMB5_00001580.
  2-Oxoadipate <=> Glutaryl-CoA. 2-Oxoadipate + CoA + NAD+ <=> Glutaryl-CoA + CO2 + NADH + H+ (R01933, EC 1.2.1.-). Catalysed by dihydrolipoyl dehydrogenase: HIMB5_00000210; 2-oxoglutarate dehydrogenase E2 component (dihydrolipoamide succinyltransferase): HIMB5_00000200.
  Malonyl-[acyl-carrier protein] + Hexadecanoyl-[acp] <=> 3-Oxostearoyl-[acp]. Hexadecanoyl-[acp] + Malonyl-[acyl-carrier protein] <=> 3-Oxostearoyl-[acp] + Acyl-carrier protein + CO2 (R07762, EC 2.3.1.41). Catalysed by 3-oxoacyl-[acyl-carrier-protein] synthase I: HIMB5_00013210.
  3-Oxostearoyl-[acp] <=> (3R)-3-Hydroxyoctadecanoyl-[acyl-carrier protein]. 3-Oxostearoyl-[acp] + NADPH + H+ <=> (3R)-3-Hydroxyoctadecanoyl-[acyl-carrier protein] + NADP+ (R07763, EC 1.1.1.100). Catalysed by 3-oxoacyl-[acyl-carrier protein] reductase: HIMB5_00002900.
  (3R)-3-Hydroxyoctadecanoyl-[acyl-carrier protein] <=> (2E)-Octadecenoyl-[acp]. (3R)-3-Hydroxyoctadecanoyl-[acyl-carrier protein] <=> (2E)-Octadecenoyl-[acp] + H2O (R07764, EC 2.3.1.-, 4.2.1.-). Catalysed by 3-hydroxyacyl-[acyl-carrier-protein] dehydratase: HIMB5_00005720.
  (2E)-Octadecenoyl-[acp] <=> Octadecanoyl-[acyl-carrier protein]. (2E)-Octadecenoyl-[acp] + NADH + H+ <=> Octadecanoyl-[acyl-carrier protein] + NAD+ (R07765, EC 1.3.1.9). Catalysed by enoyl-[acyl-carrier protein] reductase I: HIMB5_00013220.
  CoA <=> Acyl-carrier protein. CoA + Apo-[acyl-carrier protein] <=> Adenosine 3',5'-bisphosphate + Acyl-carrier protein (R01625, EC 2.7.8.7). Catalysed by holo-[acyl-carrier protein] synthase: HIMB5_00007130.
  3-Oxopropanoate <=> beta-Alanine. L-Alanine + 3-Oxopropanoate <=> Pyruvate + beta-Alanine (R00907, EC 2.6.1.18). Catalysed by beta-alanine--pyruvate transaminase: HIMB5_00003930.
  L-Glutamate <=> L-Glutamine. L-Glutamine + H2O <=> L-Glutamate + Ammonia (R00256, EC 3.5.1.2, 6.3.5.5). Catalysed by carbamoyl-phosphate synthase large subunit: HIMB5_00001770; carbamoyl-phosphate synthase small subunit: HIMB5_00001780; phosphoribosylformylglycinamidine synthase subunit PurQ / glutaminase: HIMB5_00007990.
  2-Oxoglutarate <=> L-Glutamate. 2 L-Glutamate + NADP+ <=> L-Glutamine + 2-Oxoglutarate + NADPH + H+ (R00114, EC 1.4.1.13). Catalysed by glutamate synthase (NADPH) large chain: HIMB5_00012800; glutamate synthase (NADPH) small chain: HIMB5_00012810.
  (4R)-4-Hydroxy-2-oxoglutarate <=> L-erythro-4-Hydroxyglutamate. L-erythro-4-Hydroxyglutamate + 2-Oxoglutarate <=> (4R)-4-Hydroxy-2-oxoglutarate + L-Glutamate (R05052, EC 2.6.1.1). Catalysed by aspartate aminotransferase: HIMB5_00001730, HIMB5_00014430.
  Glyoxylate <=> Glycolate. Glycolate + Acceptor <=> Glyoxylate + Reduced acceptor (R00476, EC 1.1.99.14). Catalysed by glycolate dehydrogenase FAD-linked subunit: HIMB5_00014440; glycolate dehydrogenase FAD-binding subunit: HIMB5_00014450; glycolate dehydrogenase iron-sulfur subunit: HIMB5_00014460.
  Glycine <=> L-Threonine. L-Threonine <=> Glycine + Acetaldehyde (R00751, EC 4.1.2.48). Catalysed by threonine aldolase: HIMB5_00002730.
  L-Aspartate <=> D-Aspartate (R00491, EC 5.1.1.13). Catalysed by aspartate racemase: HIMB5_00009190.
  Pyruvate <=> (S)-Lactate. (S)-Lactate + 2 Ferricytochrome c <=> Pyruvate + 2 Ferrocytochrome c + 2 H+ (R00196, EC 1.1.2.3). Catalysed by L-lactate dehydrogenase (cytochrome): HIMB5_00014420.
  Acetate <=> Acetyl adenylate. ATP + Acetate <=> Diphosphate + Acetyl adenylate (R00316, EC 6.2.1.1). Catalysed by acetyl-CoA synthetase: HIMB5_00014040.
  Acetyl adenylate <=> Acetyl-CoA. Acetyl adenylate + CoA <=> AMP + Acetyl-CoA (R00236, EC 6.2.1.1). Catalysed by acetyl-CoA synthetase: HIMB5_00014040.
  Acetaldehyde <=> Acetate. Acetaldehyde + NAD+ + H2O <=> Acetate + NADH + H+ (R00710, EC 1.2.1.3). Catalysed by aldehyde dehydrogenase (NAD+): HIMB5_00009680.
  alpha-D-Ribose 1,2-cyclic phosphate 5-phosphate <=> D-Ribose 1,5-bisphosphate. alpha-D-Ribose 1,2-cyclic phosphate 5-phosphate + H2O <=> D-Ribose 1,5-bisphosphate (R10205, EC 3.1.4.55). Catalysed by phosphoribosyl 1,2-cyclic phosphate phosphodiesterase: HIMB5_00006610.
  Pyruvate <=> Acetyl-CoA. Pyruvate + CoA + NAD+ <=> Acetyl-CoA + CO2 + NADH + H+ (R00209, EC 1.2.1.104). Catalysed by pyruvate dehydrogenase E1 component: HIMB5_00012850; dihydrolipoyl dehydrogenase: HIMB5_00000210; pyruvate dehydrogenase E2 component (dihydrolipoyllysine-residue acetyltransferase): HIMB5_00012840.
  Pyruvate <=> L-Cysteine. L-Cysteine + H2O <=> Hydrogen sulfide + Pyruvate + Ammonia (R00782, EC 4.4.1.13). Catalysed by cysteine-S-conjugate beta-lyase: HIMB5_00004890.
  L-Cystine <=> Thiocysteine. L-Cystine + H2O <=> Pyruvate + Ammonia + Thiocysteine (R02408, EC 4.4.1.13). Catalysed by cysteine-S-conjugate beta-lyase: HIMB5_00004890.
  L-Cysteate <=> 3-Sulfopyruvate. L-Cysteate + 2-Oxoglutarate <=> 3-Sulfopyruvate + L-Glutamate (R02433, EC 2.6.1.1). Catalysed by aspartate aminotransferase: HIMB5_00001730, HIMB5_00014430.
  D-Alanine <=> D-Alanyl-D-alanine. ATP + 2 D-Alanine <=> ADP + Orthophosphate + D-Alanyl-D-alanine (R01150, EC 6.3.2.4). Catalysed by D-alanine-D-alanine ligase: HIMB5_00002020.
  Pyruvate <=> Mercaptopyruvate. Mercaptopyruvate + Thioredoxin <=> Hydrogen sulfide + Pyruvate + Thioredoxin disulfide (R03105, EC 2.8.1.2). Catalysed by thiosulfate/3-mercaptopyruvate sulfurtransferase: HIMB5_00000680.
  3-Sulfinylpyruvate <=> 3-Sulfino-L-alanine. 3-Sulfino-L-alanine + 2-Oxoglutarate <=> 3-Sulfinylpyruvate + L-Glutamate (R02619, EC 2.6.1.1). Catalysed by aspartate aminotransferase: HIMB5_00001730, HIMB5_00014430.
  Sulfoacetaldehyde <=> Acetyl phosphate. Sulfoacetaldehyde + Orthophosphate <=> Acetyl phosphate + Sulfite (R05651, EC 2.3.3.15). Catalysed by sulfoacetaldehyde acetyltransferase: HIMB5_00005050.
  Mercaptopyruvate <=> L-Cysteine. L-Cysteine + 2-Oxoglutarate <=> Mercaptopyruvate + Glutamate (R00896, EC 2.6.1.1). Catalysed by aspartate aminotransferase: HIMB5_00001730, HIMB5_00014430.
  2-Oxoglutarate <=> Succinyl-CoA. 2-Oxoglutarate + CoA + NAD+ <=> Succinyl-CoA + CO2 + NADH + H+ (R08549, EC 1.2.1.105). Catalysed by 2-oxoglutarate dehydrogenase E1 component: HIMB5_00000190; dihydrolipoyl dehydrogenase: HIMB5_00000210; 2-oxoglutarate dehydrogenase E2 component (dihydrolipoamide succinyltransferase): HIMB5_00000200.
  D-Glutamate <=> D-Glutamine. D-Glutamine + H2O <=> D-Glutamate + Ammonia (R01579, EC 3.5.1.2). Catalysed by phosphoribosylformylglycinamidine synthase subunit PurQ / glutaminase: HIMB5_00007990.
  (S)-3-Hydroxyisobutyrate <=> (S)-Methylmalonate semialdehyde. (S)-3-Hydroxyisobutyrate + NAD+ <=> (S)-Methylmalonate semialdehyde + NADH + H+ (R05066, EC 1.1.1.31). Catalysed by 3-hydroxyisobutyrate dehydrogenase: HIMB5_00004280.
  (S)-Methylmalonate semialdehyde <=> Propanoyl-CoA. (S)-Methylmalonate semialdehyde + CoA + NAD+ <=> Propanoyl-CoA + CO2 + NADH + H+ (R00935, EC 1.2.1.27). Catalysed by malonate-semialdehyde dehydrogenase (acetylating) / methylmalonate-semialdehyde dehydrogenase: HIMB5_00000150.
  (S)-Methylmalonate semialdehyde <=> Methylmalonate. (S)-Methylmalonate semialdehyde + NAD+ + H2O <=> Methylmalonate + NADH + H+ (R03869, EC 1.2.1.3). Catalysed by aldehyde dehydrogenase (NAD+): HIMB5_00009680.
  (S)-Methylmalonate semialdehyde <=> L-3-Aminoisobutanoate. L-Alanine + (S)-Methylmalonate semialdehyde <=> Pyruvate + L-3-Aminoisobutanoate (R04187, EC 2.6.1.18). Catalysed by beta-alanine--pyruvate transaminase: HIMB5_00003930.
  Itaconate <=> Itaconyl-CoA. ATP + Itaconate + CoA <=> ADP + Orthophosphate + Itaconyl-CoA (R02404, EC 6.2.1.5). Catalysed by succinyl-CoA synthetase alpha subunit: HIMB5_00000180; succinyl-CoA synthetase beta subunit: HIMB5_00000170.
  GTP <=> 3',5'-Cyclic GMP. GTP <=> 3',5'-Cyclic GMP + Diphosphate (R00434, EC 4.6.1.1). Catalysed by adenylate cyclase: HIMB5_00008340.
  dGTP <=> dGMP. dGTP + H2O <=> dGMP + Diphosphate (R01855, EC 3.6.1.-). Catalysed by XTP/dITP diphosphohydrolase: HIMB5_00013470.
  dGTP <=> Deoxyguanosine. dGTP + H2O <=> Deoxyguanosine + Triphosphate (R01856, EC 3.1.5.1). Catalysed by dGTPase: HIMB5_00006260.
  Folinic acid <=> 5,10-Methenyltetrahydrofolate. ATP + Folinic acid + H+ <=> ADP + Orthophosphate + 5,10-Methenyltetrahydrofolate (R02301, EC 6.3.3.2). Catalysed by 5-formyltetrahydrofolate cyclo-ligase: HIMB5_00010680.
  Tetrahydrofolate <=> 10-Formyltetrahydrofolate. L-Methionyl-tRNA + 10-Formyltetrahydrofolate <=> Tetrahydrofolate + N-Formylmethionyl-tRNA (R03940, EC 2.1.2.9). Catalysed by methionyl-tRNA formyltransferase: HIMB5_00012490.
  Tetrahydrofolate <=> 5,10-Methenyltetrahydrofolate. 5'-Phosphoribosylglycinamide + 5,10-Methenyltetrahydrofolate + H2O <=> 5'-Phosphoribosyl-N-formylglycinamide + Tetrahydrofolate (R04326, EC 2.1.2.2). Catalysed by phosphoribosylglycinamide formyltransferase 1: HIMB5_00003010, HIMB5_00011330.
  L-Methionine <=> Methanethiol. O-Acetyl-L-homoserine + Methanethiol <=> L-Methionine + Acetate (R00651, EC 2.5.1.49). Catalysed by O-acetylhomoserine (thiol)-lyase: HIMB5_00006880.
  Thiosulfate <=> Sulfite. Thiosulfate + Cyanide ion <=> Sulfite + Thiocyanate (R01931, EC 2.8.1.1). Catalysed by thiosulfate/3-mercaptopyruvate sulfurtransferase: HIMB5_00000680.
  Adenosine <=> Adenine. Adenosine + Orthophosphate <=> Adenine + alpha-D-Ribose 1-phosphate (R01561, EC 2.4.2.1). Catalysed by purine-nucleoside/S-methyl-5'-thioadenosine phosphorylase / adenosine deaminase: HIMB5_00001590.
  AMP <=> Adenine. AMP + Diphosphate <=> Adenine + 5-Phospho-alpha-D-ribose 1-diphosphate (R00190, EC 2.4.2.7). Catalysed by adenine phosphoribosyltransferase: HIMB5_00004140.
  ATP <=> 3',5'-Cyclic AMP. ATP <=> 3',5'-Cyclic AMP + Diphosphate (R00089, EC 4.6.1.1). Catalysed by adenylate cyclase: HIMB5_00008340.
  dADP <=> dAMP. ATP + dAMP <=> ADP + dADP (R01547, EC 2.7.4.3). Catalysed by adenylate kinase: HIMB5_00007510.
  1-(5'-Phosphoribosyl)-5-amino-4-imidazolecarboxamide <=> 5-Amino-4-imidazolecarboxyamide. 1-(5'-Phosphoribosyl)-5-amino-4-imidazolecarboxamide + Diphosphate <=> 5-Amino-4-imidazolecarboxyamide + 5-Phospho-alpha-D-ribose 1-diphosphate (R04378, EC 2.4.2.7). Catalysed by adenine phosphoribosyltransferase: HIMB5_00004140.
  D-Fructose <=> D-Fructose 6-phosphate. ATP + D-Fructose <=> ADP + D-Fructose 6-phosphate (R00760, EC 2.7.1.4). Catalysed by fructokinase: HIMB5_00003590.
  D-Fructose 1-phosphate <=> Glycerone phosphate. D-Fructose 1-phosphate <=> Glycerone phosphate + D-Glyceraldehyde (R02568, EC 4.1.2.13). Catalysed by fructose-bisphosphate aldolase, class I: HIMB5_00010740.
  CTP <=> CMP. CTP + H2O <=> CMP + Diphosphate (R00515, EC 3.6.1.-). Catalysed by nucleoside triphosphate pyrophosphatase: HIMB5_00013740.
  CDP <=> CMP. ATP + CMP <=> ADP + CDP (R00512, EC 2.7.4.25). Catalysed by CMP/dCMP kinase: HIMB5_00011670.
  dCTP <=> dUTP. dCTP + H2O <=> dUTP + Ammonia (R02325, EC 3.5.4.13). Catalysed by dCTP deaminase: HIMB5_00012330.
